One subsystem of Generated from BioCyc Pathway/Genome Database (bernardnguyen/RetSynth), a genome-scale metabolic model of an organism or community that the file does not name: 3 reactions and 4 genes.

1. 1H-Imidazole-4-ethanamine:oxygen oxidoreductase (deaminating), EC 1.4.3.22
   histamine + H2O + oxygen -> imidazole acetaldehyde + ammonium + hydrogen peroxide  (CCO-CYTOSOL)
   Genes: (HS00083) or (G-11214)

2. Imidazole acetaldehyde:NAD+ oxidoreductase, EC 1.2.1.3
   imidazole acetaldehyde + H2O + NAD+ -> 4-imidazoleacetate + NADH + 2 H+  (CCO-CYTOSOL)

3. S-Adenosyl-L-methionine:histamine N-tele-methyltransferase, EC 2.1.1.8
   histamine + S-adenosyl-L-methionine -> H+ + S-adenosyl-L-homocysteine + Ntau-methylhistamine  (CCO-CYTOSOL)
   Genes: (HS07674) or (G-11208)

Subsystem: histamine degradation